Pathway: Metabolic pathways - Pseudomonas fortuita (part 9 of 10)
KEGG pathway pfou01100
Organism: Pseudomonas fortuita (Prokaryotes > Bacteria > other Gammaproteobacteria > Pseudomonas)
Projected from a reference pathway through KEGG orthologs, so not all of it need apply to this organism.

Further reactions
  Glutathione <=> (5-L-Glutamyl)-L-amino acid. Glutathione + L-Amino acid <=> Cys-Gly + (5-L-Glutamyl)-L-amino acid (R01262, EC 2.3.2.2). Catalysed by gamma-glutamyltranspeptidase / glutathione hydrolase: ggt.
  Glutathione <=> R-S-Glutathione. RX + Glutathione <=> Halide + R-S-Glutathione (R03522, EC 2.5.1.18). Catalysed by glutathione S-transferase: OZ911_00965, OZ911_06695, OZ911_07150, OZ911_17660, OZ911_22335, OZ911_23630.
  R-S-Glutathione <=> R-S-Cysteinylglycine. R-S-Glutathione + H2O <=> R-S-Cysteinylglycine + L-Glutamate (R03916, EC 2.3.2.2). Catalysed by gamma-glutamyltranspeptidase / glutathione hydrolase: ggt.
  R-S-Cysteinylglycine <=> S-Substituted L-cysteine. R-S-Cysteinylglycine + H2O <=> S-Substituted L-cysteine + Glycine (R04951, EC 3.4.11.1, 3.4.11.2). Catalysed by leucyl aminopeptidase: OZ911_04830; aminopeptidase N: pepN.
  Glutathione disulfide <=> Glutathione. 2 Glutathione + NADP+ <=> Glutathione disulfide + NADPH + H+ (R00115, EC 1.8.1.7). Catalysed by glutathione reductase (NADPH): gorA (OZ911_18640).
  Glutathione <=> 5-Oxoproline + Cys-Gly. Glutathione <=> Cys-Gly + 5-Oxoproline (R11861, EC 4.3.2.7). Catalysed by glutathione-specific gamma-glutamylcyclotransferase: OZ911_27845.
  Glutathione disulfide <=> Glutathione. Hydrogen peroxide + 2 Glutathione <=> Glutathione disulfide + 2 H2O (R00274, EC 1.11.1.9). Catalysed by glutathione peroxidase: OZ911_03995, OZ911_06040, OZ911_06945.
  Glutathione disulfide <=> Glutathione. 2 Glutathione + ROOH <=> Glutathione disulfide + H2O + ROH (R12578, EC 1.11.1.27). Catalysed by glutaredoxin/glutathione-dependent peroxiredoxin: OZ911_11455.
  L-Fuculose 1-phosphate <=> Glycerone phosphate. L-Fuculose 1-phosphate <=> Glycerone phosphate + (S)-Lactaldehyde (R02262, EC 4.1.2.17). Catalysed by L-fuculose-phosphate aldolase: OZ911_07670.
  Nitroalkane <=> Nitrite. Ethylnitronate + Oxygen + Reduced FMN <=> Acetaldehyde + Nitrite + FMN + H2O (R00025, EC 1.13.12.16). Catalysed by nitronate monooxygenase: OZ911_02335, OZ911_18675.
  Peptide <=> L-Proline. Peptide + H2O <=> L-Proline + Peptide (R00135, EC 3.4.11.5). Catalysed by proline iminopeptidase: pip (OZ911_26800).
  (R)-Malate <=> Pyruvate. (R)-Malate + NAD+ <=> Pyruvate + CO2 + NADH + H+ (R00215, EC 1.1.1.83). Catalysed by tartrate dehydrogenase/decarboxylase / D-malate dehydrogenase: OZ911_16985.
  4-Carboxy-4-hydroxy-2-oxoadipate <=> Oxaloacetate. 4-Carboxy-4-hydroxy-2-oxoadipate <=> Oxaloacetate + Pyruvate (R00350, EC 4.1.3.17). Catalysed by 4-hydroxy-4-methyl-2-oxoglutarate aldolase: OZ911_17855, OZ911_18520.
  4-Hydroxy-2-oxoglutarate <=> Glyoxylate. 4-Hydroxy-2-oxoglutarate <=> Pyruvate + Glyoxylate (R00470, EC 4.1.3.42). Catalysed by 2-dehydro-3-deoxyphosphogluconate aldolase / (4S)-4-hydroxy-2-oxoglutarate aldolase: OZ911_05030.
  L-Asparagine <=> L-Aspartate. L-Asparagine + H2O <=> L-Aspartate + Ammonia (R00485, EC 3.5.1.1, 3.5.1.38). Catalysed by L-asparaginase: OZ911_02705, OZ911_22345; glutamin-(asparagin-)ase: OZ911_18460.
  L-Asparagine <=> L-Aspartate. ATP + L-Aspartate + L-Glutamine + H2O <=> AMP + Diphosphate + L-Asparagine + L-Glutamate (R00578, EC 6.3.5.4). Catalysed by asparagine synthase (glutamine-hydrolysing): OZ911_06340.
  ITP <=> IMP. ITP + H2O <=> IMP + Diphosphate (R00720, EC 3.6.1.66). Catalysed by XTP/dITP diphosphohydrolase: rdgB; nucleoside triphosphate diphosphatase: mazG.
  ITP <=> IDP. ATP + IDP <=> ADP + ITP (R00722, EC 2.7.4.6). Catalysed by nucleoside-diphosphate kinase: ndk.
  Ethanol <=> Acetaldehyde. Ethanol + NADP+ <=> Acetaldehyde + NADPH + H+ (R00746, EC 1.1.1.2). Catalysed by alcohol dehydrogenase (NADP+): calA (OZ911_10320).
  Ethanol <=> Acetaldehyde. Ethanol + NAD+ <=> Acetaldehyde + NADH + H+ (R00754, EC 1.1.1.1). Catalysed by S-(hydroxymethyl)glutathione dehydrogenase / alcohol dehydrogenase: OZ911_05710; alcohol dehydrogenase, propanol-preferring: adhP.
  D-Ribose <=> D-Ribose 5-phosphate. ATP + D-Ribose <=> ADP + D-Ribose 5-phosphate (R01051, EC 2.7.1.15). Catalysed by ribokinase: rbsK (OZ911_18435).
  ADP-ribose <=> D-Ribose 5-phosphate. ADP-ribose + H2O <=> AMP + D-Ribose 5-phosphate (R01054, EC 3.6.1.13, 3.6.1.-). Catalysed by ADP-ribose diphosphatase: OZ911_26250; ADP compounds hydrolase: nudE (OZ911_01390).
  Butanal <=> Butanoyl-CoA. Butanal + CoA + NAD+ <=> Butanoyl-CoA + NADH + H+ (R01172, EC 1.2.1.10, 1.2.1.87). Catalysed by acetaldehyde/propanal dehydrogenase: OZ911_14075.
  O-Acetyl-L-homoserine <=> L-Homocysteine. O-Acetyl-L-homoserine + Hydrogen sulfide <=> L-Homocysteine + Acetate (R01287, EC 2.5.1.49). Catalysed by O-acetylhomoserine (thiol)-lyase: OZ911_17765.
  2-Oxosuccinamate <=> Oxaloacetate. 2-Oxosuccinamate + H2O <=> Oxaloacetate + Ammonia (R00348, EC 3.5.1.3). Catalysed by omega-amidase: OZ911_04410.
  5-Methylcytosine <=> Thymine. 5-Methylcytosine + H2O <=> Thymine + Ammonia (R01411, EC 3.5.4.1). Catalysed by cytosine/creatinine deaminase: OZ911_08880, codA.
  Cob(I)alamin <=> Cobamide coenzyme. ATP + Cob(I)alamin <=> Triphosphate + Cobamide coenzyme (R01492, EC 2.5.1.17). Catalysed by cob(I)alamin adenosyltransferase: OZ911_23620; cob(I)alamin adenosyltransferase: cobO.
  2-Amino-2-deoxy-D-gluconate <=> 2-Dehydro-3-deoxy-D-gluconate. 2-Amino-2-deoxy-D-gluconate <=> 2-Dehydro-3-deoxy-D-gluconate + Ammonia (R01544, EC 4.3.1.9). Catalysed by glucosaminate ammonia-lyase: trxB (OZ911_04015).
  Deoxycytidine <=> dCMP. dCMP + H2O <=> Deoxycytidine + Orthophosphate (R01664, EC 3.1.3.5). Catalysed by 5'-nucleotidase: OZ911_17685, OZ911_23065; 5'/3'-nucleotidase: surE.
  Pyridoxal <=> Pyridoxamine. Pyridoxamine + H2O + Oxygen <=> Pyridoxal + Ammonia + Hydrogen peroxide (R01710, EC 1.4.3.5). Catalysed by pyridoxamine 5'-phosphate oxidase: pdxH.
  Pyridoxal <=> Pyridoxine. Pyridoxine + Oxygen <=> Pyridoxal + Hydrogen peroxide (R01711, EC 1.4.3.5). Catalysed by pyridoxamine 5'-phosphate oxidase: pdxH.
  (R)-S-Lactoylglutathione <=> (R)-Lactate. (R)-S-Lactoylglutathione + H2O <=> Glutathione + (R)-Lactate (R01736, EC 3.1.2.6). Catalysed by hydroxyacylglutathione hydrolase: OZ911_03970, gloB (OZ911_14410), gloB (OZ911_19765).
  2-Keto-D-gluconic acid <=> D-Gluconic acid. D-Gluconic acid + NADP+ <=> 2-Keto-D-gluconic acid + NADPH + H+ (R01739, EC 1.1.1.215). Catalysed by glyoxylate/hydroxypyruvate/2-ketogluconate reductase: OZ911_24060.
  2-Keto-D-gluconic acid <=> D-Gluconic acid. D-Gluconic acid + FAD <=> 2-Keto-D-gluconic acid + FADH2 (R01741, EC 1.1.99.3). Catalysed by gluconate 2-dehydrogenase alpha chain: OZ911_11905, OZ911_13865; gluconate 2-dehydrogenase gamma chain: OZ911_11900, OZ911_13860; gluconate 2-dehydrogenase (acceptor) , cytochrome c subunit: OZ911_11910, OZ911_13870, OZ911_16280.
  O-Acetyl-L-homoserine <=> L-Homoserine. Acetyl-CoA + L-Homoserine <=> CoA + O-Acetyl-L-homoserine (R01776, EC 2.3.1.31). Catalysed by homoserine O-acetyltransferase/O-succinyltransferase: OZ911_27135.
  Quinate <=> 3-Dehydroquinate. Quinate + NAD+ <=> 3-Dehydroquinate + NADH + H+ (R01872, EC 1.1.1.24). Catalysed by quinate/shikimate dehydrogenase (NAD+): OZ911_10180.
  Quinate <=> 3-Dehydroquinate. Quinate + PQQ <=> PQQH2 + 3-Dehydroquinate (R01873, EC 1.1.5.8). Catalysed by quinate dehydrogenase (quinone): OZ911_16005.
  O-Acetyl-L-homoserine <=> L-Homocysteine. O-Acetyl-L-homoserine + Thiosulfate + Thioredoxin + H+ <=> L-Homocysteine + Sulfite + Thioredoxin disulfide + Acetate (R02026). Catalysed by O-acetylhomoserine (thiol)-lyase: OZ911_17765.
  Imidazole-4-acetaldehyde <=> Imidazole-4-acetate. Imidazole-4-acetaldehyde + NAD+ + H2O <=> Imidazole-4-acetate + NADH + H+ (R04065, EC 1.2.1.3). Catalysed by aldehyde dehydrogenase (NAD+): OZ911_17030.
  N-Methylhistamine <=> Methylimidazole acetaldehyde. N-Methylhistamine + H2O + Oxygen <=> Methylimidazole acetaldehyde + Ammonia + Hydrogen peroxide (R04674, EC 1.4.3.4). Catalysed by monoamine oxidase: OZ911_17745, OZ911_26570.
  Nicotinamide-beta-riboside <=> Nicotinamide D-ribonucleotide. Nicotinamide D-ribonucleotide + H2O <=> Nicotinamide-beta-riboside + Orthophosphate (R02323, EC 3.1.3.5). Catalysed by 5'-nucleotidase: OZ911_17685, OZ911_23065; 5'/3'-nucleotidase: surE.
  Nicotinamide D-ribonucleotide <=> NAD+. NAD+ + H2O <=> AMP + Nicotinamide D-ribonucleotide (R00103, EC 3.6.1.22, 3.6.1.9). Catalysed by NAD+ diphosphatase: nudC; nucleoside triphosphate diphosphatase: mazG.
  Nicotinamide D-ribonucleotide <=> NAD+. ATP + Nicotinamide D-ribonucleotide <=> Diphosphate + NAD+ (R00137, EC 2.7.7.18). Catalysed by nicotinate-nucleotide adenylyltransferase: nadD.
  Nicotinamide D-ribonucleotide <=> Nicotinate D-ribonucleotide. Nicotinamide D-ribonucleotide + H2O <=> Nicotinate D-ribonucleotide + Ammonia (R02322, EC 3.5.1.42). Catalysed by nicotinamide-nucleotide amidase: OZ911_05765, OZ911_08605, OZ911_12185.
  2-Dehydro-3-deoxy-L-rhamnonate <=> 2,4-Diketo-3-deoxy-L-fuconate. 2-Dehydro-3-deoxy-L-rhamnonate + NAD+ <=> 2,4-Diketo-3-deoxy-L-fuconate + NADH + H+ (R11339, EC 1.1.1.401). Catalysed by 2-dehydro-3-deoxy-L-rhamnonate dehydrogenase (NAD+): OZ911_16040.
  Deoxyuridine <=> dUMP. dUMP + H2O <=> Deoxyuridine + Orthophosphate (R02102, EC 3.1.3.5). Catalysed by 5'-nucleotidase: OZ911_17685, OZ911_23065; 5'/3'-nucleotidase: surE.
  (R)-S-Lactoylglutathione <=> Methylglyoxal. (R)-S-Lactoylglutathione <=> Glutathione + Methylglyoxal (R02530, EC 4.4.1.5). Catalysed by lactoylglutathione lyase: OZ911_14425, gloA (OZ911_17375).
  2-Keto-D-gluconic acid <=> 6-Phospho-2-dehydro-D-gluconate. ATP + 2-Keto-D-gluconic acid <=> ADP + 6-Phospho-2-dehydro-D-gluconate (R02658, EC 2.7.1.13). Catalysed by dehydrogluconokinase: OZ911_13885.
  6-Phospho-2-dehydro-D-gluconate <=> 6-Phospho-D-gluconate. 6-Phospho-D-gluconate + NAD+ <=> 6-Phospho-2-dehydro-D-gluconate + NADH + H+ (R02032, EC 1.1.1.43). Catalysed by phosphogluconate 2-dehydrogenase: OZ911_13895.
  6-Phospho-2-dehydro-D-gluconate <=> 6-Phospho-D-gluconate. 6-Phospho-D-gluconate + NADP+ <=> 6-Phospho-2-dehydro-D-gluconate + NADPH + H+ (R02034, EC 1.1.1.43). Catalysed by phosphogluconate 2-dehydrogenase: OZ911_13895.
  beta-D-Fructose 6-phosphate <=> alpha-D-Glucose 6-phosphate. alpha-D-Glucose 6-phosphate <=> beta-D-Fructose 6-phosphate (R02740, EC 5.3.1.9). Catalysed by glucose-6-phosphate isomerase: pgi.
  2-Deoxy-D-ribose 5-phosphate <=> Deoxyribose. 2-Deoxy-D-ribose 5-phosphate + ADP <=> Deoxyribose + ATP (R02750, EC 2.7.1.15). Catalysed by ribokinase: rbsK.
  3-Oxoacyl-[acyl-carrier protein] <=> (3R)-3-Hydroxyacyl-[acyl-carrier protein]. (3R)-3-Hydroxyacyl-[acyl-carrier protein] + NADP+ <=> 3-Oxoacyl-[acyl-carrier protein] + NADPH + H+ (R02767, EC 1.1.1.100). Catalysed by 3-oxoacyl-[acyl-carrier protein] reductase: OZ911_03130, OZ911_06845, fabG, OZ911_14200, OZ911_17640.
  (3R)-3-Hydroxyacyl-[acyl-carrier protein] <=> trans-2,3-Dehydroacyl-[acyl-carrier protein]. (3R)-3-Hydroxyacyl-[acyl-carrier protein] <=> trans-2,3-Dehydroacyl-[acyl-carrier protein] + H2O (R10208, EC 4.2.1.59). Catalysed by 3-hydroxyacyl-[acyl-carrier protein] dehydratase / trans-2-decenoyl-[acyl-carrier protein] isomerase: fabA; 3-hydroxyacyl-[acyl-carrier-protein] dehydratase: fabZ.
  UDP-N-acetylmuramoyl-L-alanine <=> UDP-N-acetylmuramoyl-L-alanyl-D-glutamate. ATP + UDP-N-acetylmuramoyl-L-alanine + D-Glutamate <=> ADP + Orthophosphate + UDP-N-acetylmuramoyl-L-alanyl-D-glutamate (R02783, EC 6.3.2.9). Catalysed by UDP-N-acetylmuramoylalanine--D-glutamate ligase: murD (OZ911_23695).
  UDP-N-acetylmuramoyl-L-alanyl-gamma-D-glutamyl-L-lysine <=> UDPMurNAc(oyl-L-Ala-D-gamma-Glu-L-Lys-D-Ala-D-Ala). ATP + UDP-N-acetylmuramoyl-L-alanyl-gamma-D-glutamyl-L-lysine + D-Alanyl-D-alanine <=> ADP + Orthophosphate + UDPMurNAc(oyl-L-Ala-D-gamma-Glu-L-Lys-D-Ala-D-Ala) (R04573, EC 6.3.2.10). Catalysed by UDP-N-acetylmuramoyl-tripeptide--D-alanyl-D-alanine ligase: murF.
  UDPMurNAc(oyl-L-Ala-D-gamma-Glu-L-Lys-D-Ala-D-Ala) <=> MurAc(oyl-L-Ala-D-gamma-Glu-L-Lys-D-Ala-D-Ala)-diphospho-undecaprenol. UDPMurNAc(oyl-L-Ala-D-gamma-Glu-L-Lys-D-Ala-D-Ala) + di-trans,poly-cis-Undecaprenyl phosphate <=> UMP + MurAc(oyl-L-Ala-D-gamma-Glu-L-Lys-D-Ala-D-Ala)-diphospho-undecaprenol (R05629, EC 2.7.8.13). Catalysed by phospho-N-acetylmuramoyl-pentapeptide-transferase: mraY.
  MurAc(oyl-L-Ala-D-gamma-Glu-L-Lys-D-Ala-D-Ala)-diphospho-undecaprenol <=> Undecaprenyl-diphospho-N-acetylmuramoyl-(N-acetylglucosamine)-L-alanyl-gamma-D-glutamyl-L-lysyl-D-alanyl-D-alanine. MurAc(oyl-L-Ala-D-gamma-Glu-L-Lys-D-Ala-D-Ala)-diphospho-undecaprenol + UDP-N-acetyl-alpha-D-glucosamine <=> Undecaprenyl-diphospho-N-acetylmuramoyl-(N-acetylglucosamine)-L-alanyl-gamma-D-glutamyl-L-lysyl-D-alanyl-D-alanine + UDP (R05662, EC 2.4.1.227). Catalysed by UDP-N-acetylglucosamine--N-acetylmuramyl-(pentapeptide) pyrophosphoryl-undecaprenol N-acetylglucosamine transferase: murG.
  XTP <=> Xanthosine 5'-phosphate. XTP + H2O <=> Xanthosine 5'-phosphate + Diphosphate (R02720, EC 3.6.1.66). Catalysed by XTP/dITP diphosphohydrolase: rdgB.
  5-Hydroxyindoleacetaldehyde <=> Serotonin. Serotonin + H2O + Oxygen <=> 5-Hydroxyindoleacetaldehyde + Ammonia + Hydrogen peroxide (R02908, EC 1.4.3.4). Catalysed by monoamine oxidase: OZ911_17745, OZ911_26570.
  Pantetheine <=> Pantetheine 4'-phosphate. ATP + Pantetheine <=> ADP + Pantetheine 4'-phosphate (R02971, EC 2.7.1.33). Catalysed by type III pantothenate kinase: OZ911_02390.
  UDP-N-acetylmuramoyl-L-alanine <=> UDP-N-acetylmuramate. ATP + UDP-N-acetylmuramate + L-Alanine <=> ADP + Orthophosphate + UDP-N-acetylmuramoyl-L-alanine (R03193, EC 6.3.2.8). Catalysed by UDP-N-acetylmuramate--alanine ligase: murC (OZ911_23680).
  4-Trimethylammoniobutanal <=> 4-Trimethylammoniobutanoate. 4-Trimethylammoniobutanal + NAD+ + H2O <=> 4-Trimethylammoniobutanoate + NADH + H+ (R03283, EC 1.2.1.3). Catalysed by aldehyde dehydrogenase (NAD+): OZ911_17030.
  2-Carboxy-2,5-dihydro-5-oxofuran-2-acetate <=> 3-Carboxy-cis,cis-muconate (R03307, EC 5.5.1.2). Catalysed by 3-carboxy-cis,cis-muconate cycloisomerase: OZ911_23270.
  3-Carboxy-cis,cis-muconate <=> 3,4-Dihydroxybenzoate. 3,4-Dihydroxybenzoate + Oxygen <=> 3-Carboxy-cis,cis-muconate (R01631, EC 1.13.11.3). Catalysed by protocatechuate 3,4-dioxygenase, alpha subunit: pcaG (OZ911_24435); protocatechuate 3,4-dioxygenase, beta subunit: pcaH (OZ911_24440).
  2-Carboxy-2,5-dihydro-5-oxofuran-2-acetate <=> 2-Oxo-2,3-dihydrofuran-5-acetate. 2-Carboxy-2,5-dihydro-5-oxofuran-2-acetate <=> 2-Oxo-2,3-dihydrofuran-5-acetate + CO2 (R03470, EC 4.1.1.44). Catalysed by 4-carboxymuconolactone decarboxylase: pcaC (OZ911_16595), OZ911_16810, pcaC (OZ911_23260).
  3'-AMP <=> Adenosine. 3'-AMP + H2O <=> Adenosine + Orthophosphate (R01562, EC 3.1.3.6). Catalysed by 5'/3'-nucleotidase: surE.
  3'-UMP <=> Uridine. 3'-UMP + H2O <=> Uridine + Orthophosphate (R01877, EC 3.1.3.6). Catalysed by 5'/3'-nucleotidase: surE.
  Cyanate <=> Carbamate. Cyanate + H+ + HCO3- <=> CO2 + Carbamate (R03546, EC 4.2.1.104). Catalysed by cyanate lyase: cynS (OZ911_08890).
  Carbamate <=> Carbamoyl phosphate. ATP + Carbamate <=> ADP + Carbamoyl phosphate (R01395, EC 2.7.2.2, 6.3.5.5). Catalysed by carbamate kinase: arcC; carbamoyl-phosphate synthase large subunit: carB; carbamoyl-phosphate synthase small subunit: carA.
  Hydrogen selenide <=> Selenophosphoric acid. ATP + Hydrogen selenide + H2O <=> AMP + Selenophosphoric acid + Orthophosphate (R03595, EC 2.7.9.3). Catalysed by selenide, water dikinase: selD (OZ911_04230).
  Selenophosphoric acid <=> L-Selenocysteinyl-tRNA(Sec). L-Seryl-tRNA(Sec) + Selenophosphoric acid <=> L-Selenocysteinyl-tRNA(Sec) + Orthophosphate (R08219, EC 2.9.1.1). Catalysed by L-seryl-tRNA(Ser) seleniumtransferase: selA (OZ911_02690).
  Glutaminyl-tRNA <=> L-Glutamine. ATP + L-Glutamine + tRNA(Gln) <=> AMP + Diphosphate + Glutaminyl-tRNA (R03652, EC 6.1.1.18). Catalysed by glutaminyl-tRNA synthetase: OZ911_13160.
  2-Dehydro-3-deoxy-L-fuconate <=> L-Fuconate. L-Fuconate <=> 2-Dehydro-3-deoxy-L-fuconate + H2O (R03688, EC 4.2.1.68). Catalysed by L-fuconate dehydratase: OZ911_12815.
  Aminoacetone <=> Methylglyoxal. Aminoacetone + H2O + Oxygen <=> Methylglyoxal + Ammonia + Hydrogen peroxide (R02529, EC 1.4.3.4). Catalysed by monoamine oxidase: OZ911_17745, OZ911_26570.
  Phylloquinone <=> Phylloquinol. Phylloquinone + NADH + H+ <=> Phylloquinol + NAD+ (R03816, EC 1.6.5.2). Catalysed by NAD(P)H dehydrogenase (quinone): OZ911_10305, OZ911_17025; NAD(P)H dehydrogenase (quinone): wrbA.
  Glutaminyl-tRNA <=> L-Glutamyl-tRNA(Gln). Glutaminyl-tRNA + L-Glutamate + Orthophosphate + ADP <=> L-Glutamyl-tRNA(Gln) + L-Glutamine + ATP + H2O (R03905, EC 6.3.5.7). Catalysed by aspartyl-tRNA(Asn)/glutamyl-tRNA(Gln) amidotransferase subunit A: gatA (OZ911_04590); aspartyl-tRNA(Asn)/glutamyl-tRNA(Gln) amidotransferase subunit B: gatB (OZ911_04585); aspartyl-tRNA(Asn)/glutamyl-tRNA(Gln) amidotransferase subunit C: gatC (OZ911_04595).
  3'-CMP <=> Cytidine. 3'-CMP + H2O <=> Cytidine + Orthophosphate (R02370, EC 3.1.3.6). Catalysed by 5'/3'-nucleotidase: surE.
  3-Hydroxyisovaleryl-CoA <=> 3-Methylcrotonyl-CoA. 3-Hydroxyisovaleryl-CoA <=> 3-Methylcrotonyl-CoA + H2O (R04137, EC 4.2.1.17). Catalysed by enoyl-CoA hydratase: OZ911_09295, OZ911_14130, paaF; 3-hydroxyacyl-CoA dehydrogenase / enoyl-CoA hydratase / 3-hydroxybutyryl-CoA epimerase / enoyl-CoA isomerase: fadB.
  2-Aminoethylphosphonate <=> Phosphonoacetaldehyde. 2-Aminoethylphosphonate + Pyruvate <=> Phosphonoacetaldehyde + L-Alanine (R04152, EC 2.6.1.37). Catalysed by 2-aminoethylphosphonate-pyruvate transaminase: OZ911_09255.
  (2S,3S)-3-Hydroxy-2-methylbutanoyl-CoA <=> 2-Methylacetoacetyl-CoA. (2S,3S)-3-Hydroxy-2-methylbutanoyl-CoA + NAD+ <=> 2-Methylacetoacetyl-CoA + NADH + H+ (R04203, EC 1.1.1.35). Catalysed by 3-hydroxyacyl-CoA dehydrogenase / enoyl-CoA hydratase / 3-hydroxybutyryl-CoA epimerase / enoyl-CoA isomerase: fadB.
  (2S,3S)-3-Hydroxy-2-methylbutanoyl-CoA <=> 2-Methylbut-2-enoyl-CoA. (2S,3S)-3-Hydroxy-2-methylbutanoyl-CoA <=> 2-Methylbut-2-enoyl-CoA + H2O (R04204, EC 4.2.1.17). Catalysed by enoyl-CoA hydratase: OZ911_09295, OZ911_14130, paaF; 3-hydroxyacyl-CoA dehydrogenase / enoyl-CoA hydratase / 3-hydroxybutyryl-CoA epimerase / enoyl-CoA isomerase: fadB.
  2-Methylbut-2-enoyl-CoA <=> (S)-2-Methylbutanoyl-CoA. (S)-2-Methylbutanoyl-CoA + Acceptor <=> 2-Methylbut-2-enoyl-CoA + Reduced acceptor (R03172, EC 1.3.8.1, 1.3.8.7). Catalysed by butyryl-CoA dehydrogenase: OZ911_09290; acyl-CoA dehydrogenase: OZ911_09485, OZ911_17055, OZ911_17615.
  (1E)-4-Oxobut-1-ene-1,2,4-tricarboxylate <=> (1E,3E)-4-Hydroxybuta-1,3-diene-1,2,4-tricarboxylate (R07839, EC 5.3.2.8). Catalysed by 4-oxalomesaconate tautomerase: OZ911_17860.
  4-Carboxy-4-hydroxy-2-oxoadipate <=> (1E)-4-Oxobut-1-ene-1,2,4-tricarboxylate. 4-Carboxy-4-hydroxy-2-oxoadipate <=> (1E)-4-Oxobut-1-ene-1,2,4-tricarboxylate + H2O (R04478, EC 4.2.1.83). Catalysed by 4-oxalomesaconate hydratase: galB (OZ911_17850).
  5-Hydroxyindoleacetaldehyde <=> 5-Hydroxyindoleacetate. 5-Hydroxyindoleacetaldehyde + NAD+ + H2O <=> 5-Hydroxyindoleacetate + H+ + NADH (R04903, EC 1.2.1.3). Catalysed by aldehyde dehydrogenase (NAD+): OZ911_17030.
  5-Hydroxykynurenamine <=> 4,6-Dihydroxyquinoline. 5-Hydroxykynurenamine + H2O + Oxygen <=> 4,6-Dihydroxyquinoline + Ammonia + Hydrogen peroxide + H2O (R04908, EC 1.4.3.4). Catalysed by monoamine oxidase: OZ911_17745, OZ911_26570.
  5-Hydroxykynurenamine <=> 5-Hydroxykynurenine. 5-Hydroxykynurenamine + CO2 <=> 5-Hydroxykynurenine (R04909, EC 4.1.1.28). Catalysed by aromatic-L-amino-acid/L-tryptophan decarboxylase: OZ911_10430.
  Se-Methyl-L-selenocysteine <=> Methaneselenol. Se-Methyl-L-selenocysteine + H2O <=> Pyruvate + Ammonia + Methaneselenol (R09366, EC 4.4.1.1). Catalysed by cystathionine gamma-lyase: OZ911_21750.
  Selenohomocysteine <=> L-Selenomethionine. Selenohomocysteine + 5-Methyltetrahydropteroyltri-L-glutamate <=> L-Selenomethionine + Tetrahydropteroyltri-L-glutamate (R09365, EC 2.1.1.13, 2.1.1.14). Catalysed by 5-methyltetrahydrofolate--homocysteine methyltransferase: metH; 5-methyltetrahydropteroyltriglutamate--homocysteine methyltransferase: OZ911_11620.
  L-Selenomethionine <=> Methaneselenol. L-Selenomethionine + H2O <=> Methaneselenol + Ammonia + 2-Oxobutanoate (R04770, EC 4.4.1.1, 4.4.1.11). Catalysed by cystathionine gamma-lyase: OZ911_21750; methionine-gamma-lyase: OZ911_23835.
  L-Selenomethionine <=> Selenomethionyl-tRNA(Met). ATP + L-Selenomethionine + tRNA(Met) <=> AMP + Diphosphate + Selenomethionyl-tRNA(Met) (R04773, EC 6.1.1.10). Catalysed by methionyl-tRNA synthetase: metG (OZ911_22675).
  Guanosine 3'-phosphate <=> Guanosine. Guanosine 3'-phosphate + H2O <=> Guanosine + Orthophosphate (R02148, EC 3.1.3.6). Catalysed by 5'/3'-nucleotidase: surE.
  Ethanol <=> Acetaldehyde. Ethanol + 2 Ferricytochrome c <=> 2 Ferrocytochrome c + Acetaldehyde + 2 H+ (R05198, EC 1.1.2.8). Catalysed by alcohol dehydrogenase (cytochrome c): exaA (OZ911_11265), pedH (OZ911_11290).
  trans-3-Chloroacrylic acid <=> trans-3-Chloroallyl aldehyde. trans-3-Chloroallyl aldehyde + H2O <=> trans-3-Chloroacrylic acid + 2 H+ (R05237, EC 1.2.1.3). Catalysed by aldehyde dehydrogenase (NAD+): OZ911_17030.
  trans-3-Chloroallyl aldehyde <=> trans-3-Chloro-2-propene-1-ol. trans-3-Chloro-2-propene-1-ol + NAD+ <=> trans-3-Chloroallyl aldehyde + NADH + H+ (R05233, EC 1.1.1.1). Catalysed by S-(hydroxymethyl)glutathione dehydrogenase / alcohol dehydrogenase: OZ911_05710; alcohol dehydrogenase, propanol-preferring: adhP.
  cis-3-Chloroacrylic acid <=> cis-3-Chloroallyl aldehyde. cis-3-Chloroallyl aldehyde + H2O <=> cis-3-Chloroacrylic acid + 2 H+ (R05238, EC 1.2.1.3). Catalysed by aldehyde dehydrogenase (NAD+): OZ911_17030.
  cis-3-Chloroallyl aldehyde <=> cis-3-Chloro-2-propene-1-ol. cis-3-Chloro-2-propene-1-ol + NAD+ <=> cis-3-Chloroallyl aldehyde + NADH + H+ (R05234, EC 1.1.1.1). Catalysed by S-(hydroxymethyl)glutathione dehydrogenase / alcohol dehydrogenase: OZ911_05710; alcohol dehydrogenase, propanol-preferring: adhP.
  Chloroacetic acid <=> Chloroacetaldehyde. Chloroacetaldehyde + NAD+ + H2O <=> Chloroacetic acid + NADH + H+ (R05286, EC 1.2.1.3). Catalysed by aldehyde dehydrogenase (NAD+): OZ911_17030.
  Chloroacetaldehyde <=> 2-Chloroethanol. 2-Chloroethanol + 2 Ferricytochrome c <=> Chloroacetaldehyde + 2 Ferrocytochrome c + 2 H+ (R05285, EC 1.1.2.8). Catalysed by alcohol dehydrogenase (cytochrome c): exaA, pedH.
  D-Galactarate <=> 5-Dehydro-4-deoxy-D-glucarate. D-Galactarate <=> 5-Dehydro-4-deoxy-D-glucarate + H2O (R05608, EC 4.2.1.42). Catalysed by galactarate dehydratase: garD (OZ911_16180).
  Cobalt-precorrin 3 <=> Cobalt-precorrin 4. Cobalt-precorrin 3 + S-Adenosyl-L-methionine <=> Cobalt-precorrin 4 + S-Adenosyl-L-homocysteine (R05809, EC 2.1.1.131). Catalysed by cobalt-precorrin 5A hydrolase / cobalt-factor III methyltransferase / precorrin-3B C17-methyltransferase: cobJ.
  L-Allothreonine <=> Glycine. L-Allothreonine <=> Glycine + Acetaldehyde (R06171, EC 4.1.2.48). Catalysed by threonine aldolase: OZ911_01715.
  (R,R)-Tartaric acid <=> 2-Hydroxy-3-oxosuccinate. (R,R)-Tartaric acid + NAD+ <=> 2-Hydroxy-3-oxosuccinate + NADH + H+ (R06180, EC 1.1.1.93). Catalysed by tartrate dehydrogenase/decarboxylase / D-malate dehydrogenase: OZ911_16985.
  2-Fluorobenzoate <=> 2-Fluorocyclohexadiene-cis,cis-1,2-diol-1-carboxylate. 2-Fluorobenzoate + NADH + H+ + Oxygen <=> 2-Fluorocyclohexadiene-cis,cis-1,2-diol-1-carboxylate + NAD+ (R08100, EC 1.14.12.10). Catalysed by benzoate/toluate 1,2-dioxygenase subunit alpha: benA; benzoate/toluate 1,2-dioxygenase subunit beta: benB; benzoate/toluate 1,2-dioxygenase reductase component: benC.
  3-Fluorobenzoate <=> 5-Fluorocyclohexadiene-cis,cis-1,2-diol-1-carboxylate. 3-Fluorobenzoate + NADH + H+ + Oxygen <=> 5-Fluorocyclohexadiene-cis,cis-1,2-diol-1-carboxylate + NAD+ (R08109, EC 1.14.12.10). Catalysed by benzoate/toluate 1,2-dioxygenase subunit alpha: benA; benzoate/toluate 1,2-dioxygenase subunit beta: benB; benzoate/toluate 1,2-dioxygenase reductase component: benC.
  5-Fluorocyclohexadiene-cis,cis-1,2-diol-1-carboxylate <=> 4-Fluorocatechol. 5-Fluorocyclohexadiene-cis,cis-1,2-diol-1-carboxylate + NAD+ <=> 4-Fluorocatechol + NADH + CO2 + H+ (R08112, EC 1.3.1.25). Catalysed by dihydroxycyclohexadiene carboxylate dehydrogenase: OZ911_14925.
  4-Fluorocatechol <=> 3-Fluoro-cis,cis-muconate. 4-Fluorocatechol + Oxygen <=> 3-Fluoro-cis,cis-muconate (R08115, EC 1.13.11.1). Catalysed by catechol 1,2-dioxygenase: catA.
  3-Fluoro-cis,cis-muconate <=> 4-Fluoromuconolactone (R08116, EC 5.5.1.1). Catalysed by muconate cycloisomerase: OZ911_16955.
  4-Fluorobenzoate <=> 4-Fluorocyclohexadiene-cis,cis-1,2-diol-1-carboxylate. 4-Fluorobenzoate + NADH + H+ + Oxygen <=> 4-Fluorocyclohexadiene-cis,cis-1,2-diol-1-carboxylate + NAD+ (R08110, EC 1.14.12.10). Catalysed by benzoate/toluate 1,2-dioxygenase subunit alpha: benA; benzoate/toluate 1,2-dioxygenase subunit beta: benB; benzoate/toluate 1,2-dioxygenase reductase component: benC.
  4-Fluorocyclohexadiene-cis,cis-1,2-diol-1-carboxylate <=> 4-Fluorocatechol. 4-Fluorocyclohexadiene-cis,cis-1,2-diol-1-carboxylate + NAD+ <=> 4-Fluorocatechol + NADH + CO2 + H+ (R08113, EC 1.3.1.25). Catalysed by dihydroxycyclohexadiene carboxylate dehydrogenase: OZ911_14925.
  FADH2 <=> FAD. FADH2 + NAD+ <=> FAD + NADH + H+ (R09748, EC 1.5.1.36). Catalysed by flavin-dependent trigonelline monooxygenase, reductase component: OZ911_16630.
  Linamarin <=> Acetone cyanohydrin. Linamarin + H2O <=> Acetone cyanohydrin + beta-D-Glucose (R10040, EC 3.2.1.21). Catalysed by beta-glucosidase: bglX.
  L-Allothreonine <=> L-2-Amino-3-oxobutanoic acid. L-Allothreonine + NADP+ <=> L-2-Amino-3-oxobutanoic acid + NADPH + H+ (R10851, EC 1.1.1.381). Catalysed by 3-hydroxy acid dehydrogenase / malonic semialdehyde reductase: OZ911_02665, OZ911_25980.
  (S)-2-Aminobutanoate <=> 2-Oxobutanoate. (S)-2-Aminobutanoate + 2-Oxoglutarate <=> 2-Oxobutanoate + L-Glutamate (R10991, EC 2.6.1.42). Catalysed by branched-chain amino acid aminotransferase: OZ911_15735.
  (S)-2-Aminobutanoate <=> gamma-L-Glutamyl-L-2-aminobutyrate. ATP + L-Glutamate + (S)-2-Aminobutanoate <=> ADP + Orthophosphate + gamma-L-Glutamyl-L-2-aminobutyrate (R10993, EC 6.3.2.2). Catalysed by glutamate---cysteine ligase: gshA.
  gamma-L-Glutamyl-L-2-aminobutyrate <=> Ophthalmate. ATP + gamma-L-Glutamyl-L-2-aminobutyrate + Glycine <=> ADP + Orthophosphate + Ophthalmate (R10994, EC 6.3.2.3). Catalysed by glutathione synthase: gshB.
  H. pylori KDO2-lipid IVA <=> Stearoyl-KDO2-lipid IVA. Octadecanoyl-[acyl-carrier protein] + H. pylori KDO2-lipid IVA <=> Stearoyl-KDO2-lipid IVA + Acyl-carrier protein (R12193, EC 2.3.1.-). Catalysed by Kdo2-lipid IVA lauroyltransferase/acyltransferase: OZ911_00290, OZ911_06265.
  Acyl-[acyl-carrier protein] <=> Acyl phosphate. Acyl-[acyl-carrier protein] + Orthophosphate <=> Acyl phosphate + Acyl-carrier protein (R12240, EC 2.3.1.274). Catalysed by phosphate acyltransferase: plsX (OZ911_07245).
  Daidzin <=> Daidzein. Daidzin + H2O <=> Daidzein + beta-D-Glucose (R13051, EC 3.2.1.21). Catalysed by beta-glucosidase: bglX.
  Acyl-[acyl-carrier protein] + Malonyl-[acyl-carrier protein] <=> 3-Oxoacyl-[acyl-carrier protein] + CO2 + Acyl-carrier protein (R02768, EC 2.3.1.179, 2.3.1.41). Catalysed by 3-oxoacyl-[acyl-carrier-protein] synthase I: fabB; 3-oxoacyl-[acyl-carrier-protein] synthase II: fabF.

Other genes on the map
  ccoN (OZ911_20260): (GenBank) cytochrome-c oxidase, cbb3-type subunit I [K00404; EC 7.1.1.9]
  ccoN (OZ911_20280): (GenBank) cytochrome-c oxidase, cbb3-type subunit I [K00404; EC 7.1.1.9]
  ccoO (OZ911_20265): (GenBank) cytochrome-c oxidase, cbb3-type subunit II [K00405]
  ccoO (OZ911_20285): (GenBank) cytochrome-c oxidase, cbb3-type subunit II [K00405]
  ccoP (OZ911_20275): (GenBank) cytochrome-c oxidase, cbb3-type subunit III [K00406]
  ccoP (OZ911_20295): (GenBank) cytochrome-c oxidase, cbb3-type subunit III [K00406]
  OZ911_20270: cbb3-type cytochrome c oxidase subunit 3 [K00407]
  OZ911_20290: CcoQ/FixQ family Cbb3-type cytochrome c oxidase assembly chaperone [K00407]
  petA (OZ911_23790): (GenBank) ubiquinol-cytochrome c reductase iron-sulfur subunit [K00411; EC 7.1.1.8]
  OZ911_23785: cytochrome bc complex cytochrome b subunit [K00412]
  OZ911_23780: cytochrome c1 [K00413]
  atpB (OZ911_28810): (GenBank) F0F1 ATP synthase subunit A [K02108]
  OZ911_28800: F0F1 ATP synthase subunit B [K02109]
  atpE (OZ911_28805): (GenBank) F0F1 ATP synthase subunit C [K02110]
  atpA (OZ911_28790): (GenBank) F0F1 ATP synthase subunit alpha [K02111; EC 7.1.2.2, 7.2.2.1]
  atpD (OZ911_28780): (GenBank) F0F1 ATP synthase subunit beta [K02112; EC 7.1.2.2, 7.2.2.1]
  OZ911_28795: F0F1 ATP synthase subunit delta [K02113]
  OZ911_28775: F0F1 ATP synthase subunit epsilon [K02114]
  atpG (OZ911_28785): (GenBank) F0F1 ATP synthase subunit gamma [K02115]
  OZ911_00495: cytochrome c oxidase assembly protein [K02258]
  ctaD (OZ911_00490): (GenBank) cytochrome c oxidase subunit I [K02274; EC 7.1.1.9]
  coxB (OZ911_00485): (GenBank) cytochrome c oxidase subunit II [K02275; EC 7.1.1.9]
  OZ911_00500: cytochrome c oxidase subunit 3 [K02276; EC 7.1.1.9]
  cyoC (OZ911_04170): (GenBank) cytochrome o ubiquinol oxidase subunit III [K02299]
  cyoC (OZ911_12300): (GenBank) cytochrome o ubiquinol oxidase subunit III [K02299]
  cyoD (OZ911_04175): (GenBank) cytochrome o ubiquinol oxidase subunit IV [K02300]
  cyoD (OZ911_12295): (GenBank) cytochrome o ubiquinol oxidase subunit IV [K02300]
  waaC (OZ911_01830): (GenBank) lipopolysaccharide heptosyltransferase I [K02841; EC 2.4.99.23]
  waaF (OZ911_01825): (GenBank) lipopolysaccharide heptosyltransferase II [K02843; EC 2.4.99.24]
  OZ911_01835: glycosyltransferase family 4 protein [K02844; EC 2.4.1.-]
  rfaP (OZ911_01840): (GenBank) lipopolysaccharide core heptose(I) kinase RfaP [K02848; EC 2.7.1.235]
  OZ911_23715: penicillin-binding protein 2 [K03587; EC 3.4.16.4]
  mtgA (OZ911_27185): (GenBank) monofunctional biosynthetic peptidoglycan transglycosylase [K03814; EC 2.4.99.28]
  OZ911_17110: aromatic ring-hydroxylating dioxygenase subunit alpha [K03862; EC 1.14.13.82]
  OZ911_17115: PDR/VanB family oxidoreductase [K03863]
  OZ911_03375: NAD(P)/FAD-dependent oxidoreductase [K03885; EC 1.6.5.9]
  OZ911_16765: NAD(P)/FAD-dependent oxidoreductase [K03885; EC 1.6.5.9]
  mrcB (OZ911_24630): (GenBank) penicillin-binding protein 1B [K05365; EC 2.4.99.28, 3.4.16.4]
  OZ911_27070: penicillin-binding protein 1A [K05366; EC 2.4.99.28, 3.4.16.4]
  pbpC (OZ911_03085): (GenBank) peptidoglycan glycosyltransferase PbpC [K05367; EC 2.4.99.28]
  mrdA (OZ911_17135): (GenBank) penicillin-binding protein 2 [K05515; EC 3.4.16.4]
  mrdA (OZ911_25690): (GenBank) penicillin-binding protein 2 [K05515; EC 3.4.16.4]
  OZ911_25665: D-alanyl-D-alanine carboxypeptidase family protein [K07258; EC 3.4.16.4]
  dacB (OZ911_07890): (GenBank) D-alanyl-D-alanine carboxypeptidase/D-alanyl-D-alanine-endopeptidase [K07259; EC 3.4.16.4, 3.4.21.-]
  OZ911_12655: c-type cytochrome [K08738]
  OZ911_17465: SidA/IucD/PvdA family monooxygenase [K10531; EC 1.14.13.195, 1.14.13.196]
  OZ911_20125: SidA/IucD/PvdA family monooxygenase [K10531; EC 1.14.13.195, 1.14.13.196]
  OZ911_11865: alpha-glucosidase [K15922; EC 3.2.1.199]
